Metabolic pathways - Vibrio cholerae O1 2012EL-2176 (part 1 of 8)
KEGG pathway vcq01100
Organism: Vibrio cholerae O1 2012EL-2176 (Prokaryotes > Bacteria > other Gammaproteobacteria > Vibrio)
Derived from the reference map by orthology, which does not show that the pathway is active here.
Class: Pathway map

## Fatty acid biosynthesis, elongation (module M00083, complete in this genome)
Step 1: Acetyl-[acyl-carrier protein] + Malonyl-[acyl-carrier protein] <=> Acetoacetyl-[acp]. Acetyl-[acyl-carrier protein] + Malonyl-[acyl-carrier protein] <=> Acetoacetyl-[acp] + CO2 + Acyl-carrier protein (R04355, EC 2.3.1.179, 2.3.1.41). Catalysed by 3-oxoacyl-[acyl-carrier-protein] synthase I: EN18_13630; 3-oxoacyl-[acyl-carrier-protein] synthase II: EN18_13195.
Step 2: Acetoacetyl-[acp] <=> (3R)-3-Hydroxybutanoyl-[acyl-carrier protein]. (3R)-3-Hydroxybutanoyl-[acyl-carrier protein] + NADP+ <=> Acetoacetyl-[acp] + NADPH + H+ (R04533, EC 1.1.1.100). Catalysed by 3-oxoacyl-[acyl-carrier protein] reductase: fabG (EN18_13205).
Step 3: (3R)-3-Hydroxybutanoyl-[acyl-carrier protein] <=> But-2-enoyl-[acyl-carrier protein]. (3R)-3-Hydroxybutanoyl-[acyl-carrier protein] <=> But-2-enoyl-[acyl-carrier protein] + H2O (R04428, EC 4.2.1.59). Catalysed by 3-hydroxyacyl-[acyl-carrier protein] dehydratase / trans-2-decenoyl-[acyl-carrier protein] isomerase: EN18_10625; 3-hydroxyacyl-[acyl-carrier-protein] dehydratase: EN18_14340.
Step 4: But-2-enoyl-[acyl-carrier protein] <=> Butyryl-[acp]. Butyryl-[acp] + NAD+ <=> But-2-enoyl-[acyl-carrier protein] + NADH + H+ (R04429, EC 1.3.1.9). Catalysed by enoyl-[acyl-carrier protein] reductase / trans-2-enoyl-CoA reductase (NAD+): EN18_02265, EN18_11860.
Step 5: Butyryl-[acp] + Malonyl-[acyl-carrier protein] <=> 3-Oxohexanoyl-[acp]. Butyryl-[acp] + Malonyl-[acyl-carrier protein] <=> 3-Oxohexanoyl-[acp] + CO2 + Acyl-carrier protein (R04952, EC 2.3.1.179, 2.3.1.41). Catalysed by 3-oxoacyl-[acyl-carrier-protein] synthase I: EN18_13630; 3-oxoacyl-[acyl-carrier-protein] synthase II: EN18_13195.
Step 6: 3-Oxohexanoyl-[acp] <=> (3R)-3-Hydroxyhexanoyl-[acyl-carrier protein]. (3R)-3-Hydroxyhexanoyl-[acyl-carrier protein] + NADP+ <=> 3-Oxohexanoyl-[acp] + NADPH + H+ (R04953, EC 1.1.1.100). Catalysed by 3-oxoacyl-[acyl-carrier protein] reductase: fabG.
Step 7: (3R)-3-Hydroxyhexanoyl-[acyl-carrier protein] <=> trans-Hex-2-enoyl-[acp]. (3R)-3-Hydroxyhexanoyl-[acyl-carrier protein] <=> trans-Hex-2-enoyl-[acp] + H2O (R04954, EC 4.2.1.59). Catalysed by 3-hydroxyacyl-[acyl-carrier protein] dehydratase / trans-2-decenoyl-[acyl-carrier protein] isomerase: EN18_10625; 3-hydroxyacyl-[acyl-carrier-protein] dehydratase: EN18_14340.
Step 8: trans-Hex-2-enoyl-[acp] <=> Hexanoyl-[acp]. Hexanoyl-[acp] + NAD+ <=> trans-Hex-2-enoyl-[acp] + NADH + H+ (R04955, EC 1.3.1.9). Catalysed by enoyl-[acyl-carrier protein] reductase / trans-2-enoyl-CoA reductase (NAD+): EN18_02265, EN18_11860.
Step 9: Hexanoyl-[acp] + Malonyl-[acyl-carrier protein] <=> 3-Oxooctanoyl-[acp]. Hexanoyl-[acp] + Malonyl-[acyl-carrier protein] <=> 3-Oxooctanoyl-[acp] + CO2 + Acyl-carrier protein (R04957, EC 2.3.1.179, 2.3.1.41). Catalysed by 3-oxoacyl-[acyl-carrier-protein] synthase I: EN18_13630; 3-oxoacyl-[acyl-carrier-protein] synthase II: EN18_13195.
Step 10: 3-Oxooctanoyl-[acp] <=> (3R)-3-Hydroxyoctanoyl-[acyl-carrier protein]. (3R)-3-Hydroxyoctanoyl-[acyl-carrier protein] + NADP+ <=> 3-Oxooctanoyl-[acp] + NADPH + H+ (R04536, EC 1.1.1.100). Catalysed by 3-oxoacyl-[acyl-carrier protein] reductase: fabG.
Step 11: (3R)-3-Hydroxyoctanoyl-[acyl-carrier protein] <=> trans-Oct-2-enoyl-[acp]. (3R)-3-Hydroxyoctanoyl-[acyl-carrier protein] <=> trans-Oct-2-enoyl-[acp] + H2O (R04537, EC 4.2.1.59). Catalysed by 3-hydroxyacyl-[acyl-carrier protein] dehydratase / trans-2-decenoyl-[acyl-carrier protein] isomerase: EN18_10625; 3-hydroxyacyl-[acyl-carrier-protein] dehydratase: EN18_14340.
Step 12: trans-Oct-2-enoyl-[acp] <=> Octanoyl-[acp]. Octanoyl-[acp] + NAD+ <=> trans-Oct-2-enoyl-[acp] + NADH + H+ (R04958, EC 1.3.1.9). Catalysed by enoyl-[acyl-carrier protein] reductase / trans-2-enoyl-CoA reductase (NAD+): EN18_02265, EN18_11860.
Step 13: Octanoyl-[acp] + Malonyl-[acyl-carrier protein] <=> 3-Oxodecanoyl-[acp]. Octanoyl-[acp] + Malonyl-[acyl-carrier protein] <=> 3-Oxodecanoyl-[acp] + CO2 + Acyl-carrier protein (R04960, EC 2.3.1.179, 2.3.1.41). Catalysed by 3-oxoacyl-[acyl-carrier-protein] synthase I: EN18_13630; 3-oxoacyl-[acyl-carrier-protein] synthase II: EN18_13195.
Step 14: 3-Oxodecanoyl-[acp] <=> (3R)-3-Hydroxydecanoyl-[acyl-carrier protein]. (3R)-3-Hydroxydecanoyl-[acyl-carrier protein] + NADP+ <=> 3-Oxodecanoyl-[acp] + NADPH (R04534, EC 1.1.1.100). Catalysed by 3-oxoacyl-[acyl-carrier protein] reductase: fabG.
Step 15: (3R)-3-Hydroxydecanoyl-[acyl-carrier protein] <=> trans-Dec-2-enoyl-[acp]. (3R)-3-Hydroxydecanoyl-[acyl-carrier protein] <=> trans-Dec-2-enoyl-[acp] + H2O (R04535, EC 4.2.1.59). Catalysed by 3-hydroxyacyl-[acyl-carrier protein] dehydratase / trans-2-decenoyl-[acyl-carrier protein] isomerase: EN18_10625; 3-hydroxyacyl-[acyl-carrier-protein] dehydratase: EN18_14340.
Step 16: trans-Dec-2-enoyl-[acp] <=> Decanoyl-[acp]. Decanoyl-[acp] + NAD+ <=> trans-Dec-2-enoyl-[acp] + NADH + H+ (R04961, EC 1.3.1.9). Catalysed by enoyl-[acyl-carrier protein] reductase / trans-2-enoyl-CoA reductase (NAD+): EN18_02265, EN18_11860.
Step 17: Decanoyl-[acp] + Malonyl-[acyl-carrier protein] <=> 3-Oxododecanoyl-[acp]. Decanoyl-[acp] + Malonyl-[acyl-carrier protein] <=> 3-Oxododecanoyl-[acp] + CO2 + Acyl-carrier protein (R04963, EC 2.3.1.179, 2.3.1.41). Catalysed by 3-oxoacyl-[acyl-carrier-protein] synthase I: EN18_13630; 3-oxoacyl-[acyl-carrier-protein] synthase II: EN18_13195.
Step 18: 3-Oxododecanoyl-[acp] <=> (3R)-3-Hydroxydodecanoyl-[acyl-carrier protein]. (3R)-3-Hydroxydodecanoyl-[acyl-carrier protein] + NADP+ <=> 3-Oxododecanoyl-[acp] + NADPH + H+ (R04964, EC 1.1.1.100). Catalysed by 3-oxoacyl-[acyl-carrier protein] reductase: fabG.
Step 19: (3R)-3-Hydroxydodecanoyl-[acyl-carrier protein] <=> trans-Dodec-2-enoyl-[acp]. (3R)-3-Hydroxydodecanoyl-[acyl-carrier protein] <=> trans-Dodec-2-enoyl-[acp] + H2O (R04965, EC 4.2.1.59). Catalysed by 3-hydroxyacyl-[acyl-carrier protein] dehydratase / trans-2-decenoyl-[acyl-carrier protein] isomerase: EN18_10625; 3-hydroxyacyl-[acyl-carrier-protein] dehydratase: EN18_14340.
Step 20: trans-Dodec-2-enoyl-[acp] <=> Dodecanoyl-[acyl-carrier protein]. Dodecanoyl-[acyl-carrier protein] + NAD+ <=> trans-Dodec-2-enoyl-[acp] + NADH + H+ (R04724, EC 1.3.1.9). Catalysed by enoyl-[acyl-carrier protein] reductase / trans-2-enoyl-CoA reductase (NAD+): EN18_02265, EN18_11860.
Step 21: Dodecanoyl-[acyl-carrier protein] + Malonyl-[acyl-carrier protein] <=> 3-Oxotetradecanoyl-[acp]. Dodecanoyl-[acyl-carrier protein] + Malonyl-[acyl-carrier protein] <=> 3-Oxotetradecanoyl-[acp] + CO2 + Acyl-carrier protein (R04726, EC 2.3.1.179, 2.3.1.41). Catalysed by 3-oxoacyl-[acyl-carrier-protein] synthase I: EN18_13630; 3-oxoacyl-[acyl-carrier-protein] synthase II: EN18_13195.
Step 22: 3-Oxotetradecanoyl-[acp] <=> (3R)-3-Hydroxytetradecanoyl-[acyl-carrier protein]. (3R)-3-Hydroxytetradecanoyl-[acyl-carrier protein] + NADP+ <=> 3-Oxotetradecanoyl-[acp] + NADPH + H+ (R04566, EC 1.1.1.100). Catalysed by 3-oxoacyl-[acyl-carrier protein] reductase: fabG.
Step 23: (3R)-3-Hydroxytetradecanoyl-[acyl-carrier protein] <=> trans-Tetradec-2-enoyl-[acp]. (3R)-3-Hydroxytetradecanoyl-[acyl-carrier protein] <=> trans-Tetradec-2-enoyl-[acp] + H2O (R04568, EC 4.2.1.59). Catalysed by 3-hydroxyacyl-[acyl-carrier protein] dehydratase / trans-2-decenoyl-[acyl-carrier protein] isomerase: EN18_10625; 3-hydroxyacyl-[acyl-carrier-protein] dehydratase: EN18_14340.
Step 24: trans-Tetradec-2-enoyl-[acp] <=> Tetradecanoyl-[acp]. Tetradecanoyl-[acp] + NAD+ <=> trans-Tetradec-2-enoyl-[acp] + NADH + H+ (R04966, EC 1.3.1.9). Catalysed by enoyl-[acyl-carrier protein] reductase / trans-2-enoyl-CoA reductase (NAD+): EN18_02265, EN18_11860.
Step 25: Tetradecanoyl-[acp] + Malonyl-[acyl-carrier protein] <=> 3-Oxohexadecanoyl-[acp]. Tetradecanoyl-[acp] + Malonyl-[acyl-carrier protein] <=> 3-Oxohexadecanoyl-[acp] + CO2 + Acyl-carrier protein (R04968, EC 2.3.1.179, 2.3.1.41). Catalysed by 3-oxoacyl-[acyl-carrier-protein] synthase I: EN18_13630; 3-oxoacyl-[acyl-carrier-protein] synthase II: EN18_13195.
Step 26: 3-Oxohexadecanoyl-[acp] <=> (3R)-3-Hydroxypalmitoyl-[acyl-carrier protein]. (3R)-3-Hydroxypalmitoyl-[acyl-carrier protein] + NADP+ <=> 3-Oxohexadecanoyl-[acp] + NADPH + H+ (R04543, EC 1.1.1.100). Catalysed by 3-oxoacyl-[acyl-carrier protein] reductase: fabG.
Step 27: (3R)-3-Hydroxypalmitoyl-[acyl-carrier protein] <=> trans-Hexadec-2-enoyl-[acp]. (3R)-3-Hydroxypalmitoyl-[acyl-carrier protein] <=> trans-Hexadec-2-enoyl-[acp] + H2O (R04544, EC 4.2.1.59). Catalysed by 3-hydroxyacyl-[acyl-carrier protein] dehydratase / trans-2-decenoyl-[acyl-carrier protein] isomerase: EN18_10625; 3-hydroxyacyl-[acyl-carrier-protein] dehydratase: EN18_14340.
Step 28: trans-Hexadec-2-enoyl-[acp] <=> Hexadecanoyl-[acp]. Hexadecanoyl-[acp] + NAD+ <=> trans-Hexadec-2-enoyl-[acp] + NADH + H+ (R04969, EC 1.3.1.9). Catalysed by enoyl-[acyl-carrier protein] reductase / trans-2-enoyl-CoA reductase (NAD+): EN18_02265, EN18_11860.

## beta-Oxidation (module M00087, complete in this genome)
Step 1: Palmitoyl-CoA <=> trans-Hexadec-2-enoyl-CoA. Palmitoyl-CoA + FAD <=> trans-Hexadec-2-enoyl-CoA + FADH2 (R01279, EC 1.3.99.-). Catalysed by acyl-CoA dehydrogenase: EN18_11865, fadE (EN18_14255).
Step 2: trans-Hexadec-2-enoyl-CoA <=> (S)-3-Hydroxyhexadecanoyl-CoA. (S)-3-Hydroxyhexadecanoyl-CoA <=> trans-Hexadec-2-enoyl-CoA + H2O (R04738, EC 4.2.1.17). Catalysed by 3-hydroxyacyl-CoA dehydrogenase / enoyl-CoA hydratase / 3-hydroxybutyryl-CoA epimerase: fadJ (EN18_08570); 3-hydroxyacyl-CoA dehydrogenase / enoyl-CoA hydratase / 3-hydroxybutyryl-CoA epimerase / enoyl-CoA isomerase: fadB (EN18_17625).
Step 3: (S)-3-Hydroxyhexadecanoyl-CoA <=> 3-Oxopalmitoyl-CoA. (S)-3-Hydroxyhexadecanoyl-CoA + NAD+ <=> 3-Oxopalmitoyl-CoA + NADH + H+ (R04737, EC 1.1.1.35). Catalysed by 3-hydroxyacyl-CoA dehydrogenase / enoyl-CoA hydratase / 3-hydroxybutyryl-CoA epimerase: fadJ; 3-hydroxyacyl-CoA dehydrogenase / enoyl-CoA hydratase / 3-hydroxybutyryl-CoA epimerase / enoyl-CoA isomerase: fadB.
Step 4: 3-Oxopalmitoyl-CoA <=> Tetradecanoyl-CoA + Acetyl-CoA. Tetradecanoyl-CoA + Acetyl-CoA <=> CoA + 3-Oxopalmitoyl-CoA (R03991, EC 2.3.1.16). Catalysed by acetyl-CoA acyltransferase: EN18_08565, fadA (EN18_17620).
Step 5: Tetradecanoyl-CoA <=> trans-Tetradec-2-enoyl-CoA. Tetradecanoyl-CoA + FAD <=> trans-Tetradec-2-enoyl-CoA + FADH2 (R03990, EC 1.3.99.-). Catalysed by acyl-CoA dehydrogenase: EN18_11865, fadE.
Step 6: trans-Tetradec-2-enoyl-CoA <=> (S)-3-Hydroxytetradecanoyl-CoA. (S)-3-Hydroxytetradecanoyl-CoA <=> trans-Tetradec-2-enoyl-CoA + H2O (R04740, EC 4.2.1.17). Catalysed by 3-hydroxyacyl-CoA dehydrogenase / enoyl-CoA hydratase / 3-hydroxybutyryl-CoA epimerase: fadJ; 3-hydroxyacyl-CoA dehydrogenase / enoyl-CoA hydratase / 3-hydroxybutyryl-CoA epimerase / enoyl-CoA isomerase: fadB.
Step 7: (S)-3-Hydroxytetradecanoyl-CoA <=> 3-Oxotetradecanoyl-CoA. (S)-3-Hydroxytetradecanoyl-CoA + NAD+ <=> 3-Oxotetradecanoyl-CoA + NADH (R04739, EC 1.1.1.35). Catalysed by 3-hydroxyacyl-CoA dehydrogenase / enoyl-CoA hydratase / 3-hydroxybutyryl-CoA epimerase: fadJ; 3-hydroxyacyl-CoA dehydrogenase / enoyl-CoA hydratase / 3-hydroxybutyryl-CoA epimerase / enoyl-CoA isomerase: fadB.
Step 8: 3-Oxotetradecanoyl-CoA <=> Lauroyl-CoA + Acetyl-CoA. Lauroyl-CoA + Acetyl-CoA <=> CoA + 3-Oxotetradecanoyl-CoA (R03858, EC 2.3.1.16). Catalysed by acetyl-CoA acyltransferase: EN18_08565, fadA.
Step 9: Lauroyl-CoA <=> 2-trans-Dodecenoyl-CoA. Lauroyl-CoA + FAD <=> 2-trans-Dodecenoyl-CoA + FADH2 (R03857, EC 1.3.99.-). Catalysed by acyl-CoA dehydrogenase: EN18_11865, fadE.
Step 10: 2-trans-Dodecenoyl-CoA <=> (S)-3-Hydroxydodecanoyl-CoA. (S)-3-Hydroxydodecanoyl-CoA <=> 2-trans-Dodecenoyl-CoA + H2O (R04170, EC 4.2.1.17). Catalysed by 3-hydroxyacyl-CoA dehydrogenase / enoyl-CoA hydratase / 3-hydroxybutyryl-CoA epimerase: fadJ; 3-hydroxyacyl-CoA dehydrogenase / enoyl-CoA hydratase / 3-hydroxybutyryl-CoA epimerase / enoyl-CoA isomerase: fadB.
Step 11: (S)-3-Hydroxydodecanoyl-CoA <=> 3-Oxododecanoyl-CoA. (S)-3-Hydroxydodecanoyl-CoA + NAD+ <=> 3-Oxododecanoyl-CoA + NADH + H+ (R04741, EC 1.1.1.35). Catalysed by 3-hydroxyacyl-CoA dehydrogenase / enoyl-CoA hydratase / 3-hydroxybutyryl-CoA epimerase: fadJ; 3-hydroxyacyl-CoA dehydrogenase / enoyl-CoA hydratase / 3-hydroxybutyryl-CoA epimerase / enoyl-CoA isomerase: fadB.
Step 12: 3-Oxododecanoyl-CoA <=> Decanoyl-CoA + Acetyl-CoA. Decanoyl-CoA + Acetyl-CoA <=> CoA + 3-Oxododecanoyl-CoA (R04742, EC 2.3.1.16). Catalysed by acetyl-CoA acyltransferase: EN18_08565, fadA.
Step 13: Decanoyl-CoA <=> trans-Dec-2-enoyl-CoA. Decanoyl-CoA + FAD <=> trans-Dec-2-enoyl-CoA + FADH2 (R04754, EC 1.3.99.-). Catalysed by acyl-CoA dehydrogenase: EN18_11865, fadE.
Step 14: trans-Dec-2-enoyl-CoA <=> (S)-Hydroxydecanoyl-CoA. (S)-Hydroxydecanoyl-CoA <=> trans-Dec-2-enoyl-CoA + H2O (R04744, EC 4.2.1.17). Catalysed by 3-hydroxyacyl-CoA dehydrogenase / enoyl-CoA hydratase / 3-hydroxybutyryl-CoA epimerase: fadJ; 3-hydroxyacyl-CoA dehydrogenase / enoyl-CoA hydratase / 3-hydroxybutyryl-CoA epimerase / enoyl-CoA isomerase: fadB.
Step 15: (S)-Hydroxydecanoyl-CoA <=> 3-Oxodecanoyl-CoA. Reaction R04743. No gene is listed for this step.
Step 16: 3-Oxodecanoyl-CoA <=> Octanoyl-CoA + Acetyl-CoA. Octanoyl-CoA + Acetyl-CoA <=> CoA + 3-Oxodecanoyl-CoA (R03778, EC 2.3.1.16). Catalysed by acetyl-CoA acyltransferase: EN18_08565, fadA.
Step 17: Octanoyl-CoA <=> trans-Oct-2-enoyl-CoA. Octanoyl-CoA + FAD <=> trans-Oct-2-enoyl-CoA + FADH2 (R03777, EC 1.3.99.-). Catalysed by acyl-CoA dehydrogenase: EN18_11865, fadE.
Step 18: trans-Oct-2-enoyl-CoA <=> (S)-3-Hydroxyoctanoyl-CoA. (S)-3-Hydroxyoctanoyl-CoA <=> trans-Oct-2-enoyl-CoA + H2O (R04746, EC 4.2.1.17). Catalysed by 3-hydroxyacyl-CoA dehydrogenase / enoyl-CoA hydratase / 3-hydroxybutyryl-CoA epimerase: fadJ; 3-hydroxyacyl-CoA dehydrogenase / enoyl-CoA hydratase / 3-hydroxybutyryl-CoA epimerase / enoyl-CoA isomerase: fadB.
Step 19: (S)-3-Hydroxyoctanoyl-CoA <=> 3-Oxooctanoyl-CoA. (S)-3-Hydroxyoctanoyl-CoA + NAD+ <=> 3-Oxooctanoyl-CoA + NADH + H+ (R04745, EC 1.1.1.35). Catalysed by 3-hydroxyacyl-CoA dehydrogenase / enoyl-CoA hydratase / 3-hydroxybutyryl-CoA epimerase: fadJ; 3-hydroxyacyl-CoA dehydrogenase / enoyl-CoA hydratase / 3-hydroxybutyryl-CoA epimerase / enoyl-CoA isomerase: fadB.
Step 20: 3-Oxooctanoyl-CoA <=> Hexanoyl-CoA + Acetyl-CoA. Hexanoyl-CoA + Acetyl-CoA <=> CoA + 3-Oxooctanoyl-CoA (R04747, EC 2.3.1.16). Catalysed by acetyl-CoA acyltransferase: EN18_08565, fadA.
Step 21: Hexanoyl-CoA <=> trans-Hex-2-enoyl-CoA. Hexanoyl-CoA + FAD <=> trans-Hex-2-enoyl-CoA + FADH2 (R04751, EC 1.3.99.-). Catalysed by acyl-CoA dehydrogenase: EN18_11865, fadE.
Step 22: trans-Hex-2-enoyl-CoA <=> (S)-Hydroxyhexanoyl-CoA. (S)-Hydroxyhexanoyl-CoA <=> trans-Hex-2-enoyl-CoA + H2O (R04749, EC 4.2.1.17). Catalysed by 3-hydroxyacyl-CoA dehydrogenase / enoyl-CoA hydratase / 3-hydroxybutyryl-CoA epimerase: fadJ; 3-hydroxyacyl-CoA dehydrogenase / enoyl-CoA hydratase / 3-hydroxybutyryl-CoA epimerase / enoyl-CoA isomerase: fadB.
Step 23: (S)-Hydroxyhexanoyl-CoA <=> 3-Oxohexanoyl-CoA. (S)-Hydroxyhexanoyl-CoA + NAD+ <=> 3-Oxohexanoyl-CoA + NADH + H+ (R04748, EC 1.1.1.35). Catalysed by 3-hydroxyacyl-CoA dehydrogenase / enoyl-CoA hydratase / 3-hydroxybutyryl-CoA epimerase: fadJ; 3-hydroxyacyl-CoA dehydrogenase / enoyl-CoA hydratase / 3-hydroxybutyryl-CoA epimerase / enoyl-CoA isomerase: fadB.
Step 24: 3-Oxohexanoyl-CoA <=> Butanoyl-CoA + Acetyl-CoA. Acetyl-CoA + Butanoyl-CoA <=> CoA + 3-Oxohexanoyl-CoA (R01177, EC 2.3.1.16, 2.3.1.9). Catalysed by acetyl-CoA C-acetyltransferase: EN18_01820; acetyl-CoA acyltransferase: EN18_08565, fadA.
Step 25: Butanoyl-CoA <=> Crotonoyl-CoA. Butanoyl-CoA + FAD <=> FADH2 + Crotonoyl-CoA (R01175, EC 1.3.99.-). Catalysed by acyl-CoA dehydrogenase: EN18_11865, fadE.
Step 26: Crotonoyl-CoA <=> (S)-3-Hydroxybutanoyl-CoA. (S)-3-Hydroxybutanoyl-CoA <=> Crotonoyl-CoA + H2O (R03026, EC 4.2.1.17). Catalysed by 3-hydroxyacyl-CoA dehydrogenase / enoyl-CoA hydratase / 3-hydroxybutyryl-CoA epimerase: fadJ; 3-hydroxyacyl-CoA dehydrogenase / enoyl-CoA hydratase / 3-hydroxybutyryl-CoA epimerase / enoyl-CoA isomerase: fadB.
Step 27: (S)-3-Hydroxybutanoyl-CoA <=> Acetoacetyl-CoA. (S)-3-Hydroxybutanoyl-CoA + NAD+ <=> Acetoacetyl-CoA + NADH + H+ (R01975, EC 1.1.1.35). Catalysed by 3-hydroxyacyl-CoA dehydrogenase / enoyl-CoA hydratase / 3-hydroxybutyryl-CoA epimerase: fadJ; 3-hydroxyacyl-CoA dehydrogenase / enoyl-CoA hydratase / 3-hydroxybutyryl-CoA epimerase / enoyl-CoA isomerase: fadB.
Step 28: Acetoacetyl-CoA <=> Acetyl-CoA. 2 Acetyl-CoA <=> CoA + Acetoacetyl-CoA (R00238, EC 2.3.1.16, 2.3.1.9). Catalysed by acetyl-CoA C-acetyltransferase: EN18_01820; acetyl-CoA acyltransferase: EN18_08565, fadA.

## De novo purine biosynthesis, PRPP + glutamine => IMP (module M00048, complete in this genome)
Step 1: 5-Phospho-alpha-D-ribose 1-diphosphate + L-Glutamine <=> 5-Phosphoribosylamine. 5-Phosphoribosylamine + Diphosphate + L-Glutamate <=> L-Glutamine + 5-Phospho-alpha-D-ribose 1-diphosphate + H2O (R01072, EC 2.4.2.14). Catalysed by amidophosphoribosyltransferase: EN18_08345.
Step 2: 5-Phosphoribosylamine <=> 5'-Phosphoribosylglycinamide. ATP + 5-Phosphoribosylamine + Glycine <=> ADP + Orthophosphate + 5'-Phosphoribosylglycinamide (R04144, EC 6.3.4.13). Catalysed by phosphoribosylamine---glycine ligase: EN18_18245.
Step 3: 5'-Phosphoribosylglycinamide <=> 5'-Phosphoribosyl-N-formylglycinamide. 10-Formyltetrahydrofolate + 5'-Phosphoribosylglycinamide <=> Tetrahydrofolate + 5'-Phosphoribosyl-N-formylglycinamide (R04325, EC 2.1.2.2). Catalysed by phosphoribosylglycinamide formyltransferase 1: purN (EN18_14240). Alternatively: Formate + ATP + 5'-Phosphoribosylglycinamide <=> ADP + Orthophosphate + 5'-Phosphoribosyl-N-formylglycinamide (R06974, EC 6.3.1.21). Catalysed by phosphoribosylglycinamide formyltransferase 2: EN18_09445.
Step 4: 5'-Phosphoribosyl-N-formylglycinamide <=> 2-(Formamido)-N1-(5'-phosphoribosyl)acetamidine. ATP + 5'-Phosphoribosyl-N-formylglycinamide + L-Glutamine + H2O <=> ADP + Orthophosphate + 2-(Formamido)-N1-(5'-phosphoribosyl)acetamidine + L-Glutamate (R04463, EC 6.3.5.3). Catalysed by phosphoribosylformylglycinamidine synthase: EN18_07705.
Step 5: 2-(Formamido)-N1-(5'-phosphoribosyl)acetamidine <=> Aminoimidazole ribotide. ATP + 2-(Formamido)-N1-(5'-phosphoribosyl)acetamidine <=> ADP + Orthophosphate + Aminoimidazole ribotide (R04208, EC 6.3.3.1). Catalysed by phosphoribosylformylglycinamidine cyclo-ligase: EN18_14235.
Step 6: Aminoimidazole ribotide <=> 5-Carboxyamino-1-(5-phospho-D-ribosyl)imidazole. ATP + Aminoimidazole ribotide + HCO3- <=> ADP + Orthophosphate + 5-Carboxyamino-1-(5-phospho-D-ribosyl)imidazole (R07404, EC 6.3.4.18). Catalysed by 5-(carboxyamino)imidazole ribonucleotide synthase: EN18_17300.
Step 7: 5-Carboxyamino-1-(5-phospho-D-ribosyl)imidazole <=> 1-(5-Phospho-D-ribosyl)-5-amino-4-imidazolecarboxylate (R07405, EC 5.4.99.18). Catalysed by 5-(carboxyamino)imidazole ribonucleotide mutase: EN18_17295.
Step 8: 1-(5-Phospho-D-ribosyl)-5-amino-4-imidazolecarboxylate <=> 1-(5'-Phosphoribosyl)-5-amino-4-(N-succinocarboxamide)-imidazole. ATP + 1-(5-Phospho-D-ribosyl)-5-amino-4-imidazolecarboxylate + L-Aspartate <=> ADP + Orthophosphate + 1-(5'-Phosphoribosyl)-5-amino-4-(N-succinocarboxamide)-imidazole (R04591, EC 6.3.2.6). Catalysed by phosphoribosylaminoimidazole-succinocarboxamide synthase: EN18_09260.
Step 9: 1-(5'-Phosphoribosyl)-5-amino-4-(N-succinocarboxamide)-imidazole <=> 1-(5'-Phosphoribosyl)-5-amino-4-imidazolecarboxamide. 1-(5'-Phosphoribosyl)-5-amino-4-(N-succinocarboxamide)-imidazole <=> Fumarate + 1-(5'-Phosphoribosyl)-5-amino-4-imidazolecarboxamide (R04559, EC 4.3.2.2). Catalysed by adenylosuccinate lyase: EN18_08950.
Step 10: 1-(5'-Phosphoribosyl)-5-amino-4-imidazolecarboxamide <=> 1-(5'-Phosphoribosyl)-5-formamido-4-imidazolecarboxamide. 10-Formyltetrahydrofolate + 1-(5'-Phosphoribosyl)-5-amino-4-imidazolecarboxamide <=> Tetrahydrofolate + 1-(5'-Phosphoribosyl)-5-formamido-4-imidazolecarboxamide (R04560, EC 2.1.2.3). Catalysed by phosphoribosylaminoimidazolecarboxamide formyltransferase / IMP cyclohydrolase: purH (EN18_18250).
Step 11: 1-(5'-Phosphoribosyl)-5-formamido-4-imidazolecarboxamide <=> IMP. IMP + H2O <=> 1-(5'-Phosphoribosyl)-5-formamido-4-imidazolecarboxamide (R01127, EC 3.5.4.10). Catalysed by phosphoribosylaminoimidazolecarboxamide formyltransferase / IMP cyclohydrolase: purH.

## Pentose phosphate pathway (Pentose phosphate cycle) (module M00004, complete in this genome)
Step 1: beta-D-Glucose 6-phosphate <=> D-Glucono-1,5-lactone 6-phosphate. beta-D-Glucose 6-phosphate + NADP+ <=> D-Glucono-1,5-lactone 6-phosphate + NADPH + H+ (R02736, EC 1.1.1.363, 1.1.1.49). Catalysed by glucose-6-phosphate 1-dehydrogenase: EN18_02775. Alternatively: beta-D-Glucose 6-phosphate + NAD+ <=> D-Glucono-1,5-lactone 6-phosphate + NADH + H+ (R10907, EC 1.1.1.363). Catalysed by glucose-6-phosphate 1-dehydrogenase: EN18_02775.
Step 2: D-Glucono-1,5-lactone 6-phosphate <=> 6-Phospho-D-gluconate. D-Glucono-1,5-lactone 6-phosphate + H2O <=> 6-Phospho-D-gluconate (R02035, EC 3.1.1.31). Catalysed by 6-phosphogluconolactonase: EN18_02780.
Step 3: 6-Phospho-D-gluconate <=> D-Ribulose 5-phosphate. 6-Phospho-D-gluconate + NADP+ <=> D-Ribulose 5-phosphate + CO2 + NADPH + H+ (R01528, EC 1.1.1.44). Catalysed by 6-phosphogluconate dehydrogenase: EN18_02785. Alternatively: 6-Phospho-D-gluconate + NAD+ <=> D-Ribulose 5-phosphate + CO2 + NADH + H+ (R10221, EC 1.1.1.343). Catalysed by 6-phosphogluconate dehydrogenase: EN18_02785.
Step 4: D-Ribulose 5-phosphate <=> D-Xylulose 5-phosphate (R01529, EC 5.1.3.1). Catalysed by ribulose-phosphate 3-epimerase: EN18_16155.
Step 5: From the product of step 3: D-Ribulose 5-phosphate <=> D-Ribose 5-phosphate. D-Ribose 5-phosphate <=> D-Ribulose 5-phosphate (R01056, EC 5.3.1.6). Catalysed by ribose 5-phosphate isomerase A: EN18_15430.
Step 6: D-Ribose 5-phosphate + D-Xylulose 5-phosphate <=> Sedoheptulose 7-phosphate + D-Glyceraldehyde 3-phosphate. Sedoheptulose 7-phosphate + D-Glyceraldehyde 3-phosphate <=> D-Ribose 5-phosphate + D-Xylulose 5-phosphate (R01641, EC 2.2.1.1). Catalysed by transketolase: EN18_01515, EN18_19405.
Step 7: Sedoheptulose 7-phosphate + D-Glyceraldehyde 3-phosphate <=> D-Erythrose 4-phosphate + D-Fructose 6-phosphate (R08575, EC 2.2.1.2). Catalysed by transaldolase: EN18_01510.
Step 8: D-Erythrose 4-phosphate + D-Xylulose 5-phosphate <=> D-Fructose 6-phosphate + D-Glyceraldehyde 3-phosphate. D-Fructose 6-phosphate + D-Glyceraldehyde 3-phosphate <=> D-Erythrose 4-phosphate + D-Xylulose 5-phosphate (R01067, EC 2.2.1.1). Catalysed by transketolase: EN18_01515, EN18_19405.
Step 9: D-Fructose 6-phosphate <=> alpha-D-Glucose 6-phosphate. alpha-D-Glucose 6-phosphate <=> D-Fructose 6-phosphate (R13199, EC 5.3.1.9). Catalysed by glucose-6-phosphate isomerase: pgi (EN18_18800).
Step 10: alpha-D-Glucose 6-phosphate <=> beta-D-Glucose 6-phosphate (R02739, EC 5.1.3.15, 5.3.1.9). Catalysed by glucose-6-phosphate 1-epimerase: EN18_13100; glucose-6-phosphate isomerase: pgi.

## Citrate cycle (TCA cycle, Krebs cycle) (module M00009, complete in this genome)
Step 1: Acetyl-CoA + Oxaloacetate <=> Citrate. Citrate + CoA <=> Acetyl-CoA + H2O + Oxaloacetate (R00351, EC 2.3.3.1, 2.3.3.5). Catalysed by citrate synthase: gltA (EN18_13555); 2-methylcitrate synthase: EN18_09955.
Step 2: Citrate <=> Isocitrate. Citrate <=> cis-Aconitate + H2O (R01325, EC 4.2.1.3). Catalysed by aconitate hydratase 2 / 2-methylisocitrate dehydratase: EN18_05970. Then: Isocitrate <=> cis-Aconitate + H2O (R01900, EC 4.2.1.3). Catalysed by aconitate hydratase 2 / 2-methylisocitrate dehydratase: EN18_05970. Alternatively: Citrate <=> Isocitrate (R01324, EC 4.2.1.3). Catalysed by aconitate hydratase 2 / 2-methylisocitrate dehydratase: EN18_05970.
Step 3: Isocitrate <=> 2-Oxoglutarate. Isocitrate + NADP+ <=> Oxalosuccinate + NADPH + H+ (R01899, EC 1.1.1.42). Catalysed by isocitrate dehydrogenase: EN18_09025. Then: Oxalosuccinate <=> 2-Oxoglutarate + CO2 (R00268, EC 1.1.1.42). Catalysed by isocitrate dehydrogenase: EN18_09025. Alternatively: Isocitrate + NADP+ <=> 2-Oxoglutarate + CO2 + NADPH + H+ (R00267, EC 1.1.1.42). Catalysed by isocitrate dehydrogenase: EN18_09025.
Step 4: 2-Oxoglutarate + Enzyme N6-(lipoyl)lysine => [Dihydrolipoyllysine-residue succinyltransferase] S-succinyldihydrolipoyllysine. 2-Oxoglutarate + Thiamin diphosphate <=> 3-Carboxy-1-hydroxypropyl-ThPP + CO2 (R00621, EC 1.2.4.2). Catalysed by 2-oxoglutarate dehydrogenase E1 component: EN18_13530. Then: 3-Carboxy-1-hydroxypropyl-ThPP + Enzyme N6-(lipoyl)lysine <=> [Dihydrolipoyllysine-residue succinyltransferase] S-succinyldihydrolipoyllysine + Thiamin diphosphate (R03316, EC 1.2.4.2). Catalysed by 2-oxoglutarate dehydrogenase E1 component: EN18_13530. Alternatively: 2-Oxoglutarate + Enzyme N6-(lipoyl)lysine <=> [Dihydrolipoyllysine-residue succinyltransferase] S-succinyldihydrolipoyllysine + CO2 (R01700, EC 1.2.4.2). Catalysed by 2-oxoglutarate dehydrogenase E1 component: EN18_13530.
Step 5: [Dihydrolipoyllysine-residue succinyltransferase] S-succinyldihydrolipoyllysine => Succinyl-CoA + Enzyme N6-(dihydrolipoyl)lysine. Succinyl-CoA + Enzyme N6-(dihydrolipoyl)lysine <=> CoA + [Dihydrolipoyllysine-residue succinyltransferase] S-succinyldihydrolipoyllysine (R02570, EC 2.3.1.61). Catalysed by 2-oxoglutarate dehydrogenase E2 component (dihydrolipoamide succinyltransferase): EN18_13525.
Step 6: Enzyme N6-(dihydrolipoyl)lysine <=> Enzyme N6-(lipoyl)lysine. Enzyme N6-(dihydrolipoyl)lysine + NAD+ <=> Enzyme N6-(lipoyl)lysine + NADH + H+ (R07618, EC 1.8.1.4). Catalysed by dihydrolipoyl dehydrogenase: EN18_15095, EN18_16220.
Step 7: Succinyl-CoA <=> Succinate. ATP + Succinate + CoA <=> ADP + Orthophosphate + Succinyl-CoA (R00405, EC 6.2.1.5). Catalysed by succinyl-CoA synthetase alpha subunit: EN18_13515; succinyl-CoA synthetase beta subunit: sucC (EN18_13520).
Step 8: Succinate <=> Fumarate. Quinone + Succinate <=> Hydroquinone + Fumarate (R02164, EC 1.3.5.1). Catalysed by succinate dehydrogenase flavoprotein subunit: sdhA (EN18_13540); succinate dehydrogenase iron-sulfur subunit: sdhB (EN18_13535); succinate dehydrogenase cytochrome b subunit: EN18_13550; succinate dehydrogenase membrane anchor subunit: sdhD (EN18_13545); succinate dehydrogenase flavoprotein subunit: EN18_16290; succinate dehydrogenase iron-sulfur subunit: EN18_16295; succinate dehydrogenase subunit C: EN18_16300; succinate dehydrogenase subunit D: EN18_16305.
Step 9: Fumarate <=> (S)-Malate. (S)-Malate <=> Fumarate + H2O (R01082, EC 4.2.1.2). Catalysed by fumarate hydratase, class I: EN18_09805; fumarate hydratase, class II: aspA (EN18_11045).
Step 10: (S)-Malate <=> Oxaloacetate. (S)-Malate + NAD+ <=> Oxaloacetate + NADH + H+ (R00342, EC 1.1.1.37). Catalysed by malate dehydrogenase: EN18_19150.

## Valine/isoleucine biosynthesis, pyruvate => valine / 2-oxobutanoate => isoleucine (module M00019, complete in this genome)
Step 1: Pyruvate <=> (S)-2-Acetolactate. (S)-2-Acetolactate + CO2 <=> 2 Pyruvate (R00226, EC 2.2.1.6). Catalysed by acetolactate synthase I/II/III large subunit: EN18_11125, EN18_15445, EN18_17400; acetolactate synthase I/III small subunit: ilvH (EN18_15440); acetolactate synthase II small subunit: EN18_17405.
Step 2: (S)-2-Acetolactate <=> 3-Hydroxy-3-methyl-2-oxobutanoic acid (R05071, EC 1.1.1.86). Catalysed by ketol-acid reductoisomerase: EN18_17690.
Step 3: 3-Hydroxy-3-methyl-2-oxobutanoic acid => (R)-2,3-Dihydroxy-3-methylbutanoate. (R)-2,3-Dihydroxy-3-methylbutanoate + NADP+ <=> 3-Hydroxy-3-methyl-2-oxobutanoic acid + NADPH + H+ (R04440, EC 1.1.1.86). Catalysed by ketol-acid reductoisomerase: EN18_17690.
Alternative to steps 2-3: (S)-2-Acetolactate => (R)-2,3-Dihydroxy-3-methylbutanoate. (R)-2,3-Dihydroxy-3-methylbutanoate + NADP+ <=> (S)-2-Acetolactate + NADPH + H+ (R04439, EC 1.1.1.86). Catalysed by ketol-acid reductoisomerase: EN18_17690.
Step 4: (R)-2,3-Dihydroxy-3-methylbutanoate <=> 3-Methyl-2-oxobutanoic acid. (R)-2,3-Dihydroxy-3-methylbutanoate <=> 3-Methyl-2-oxobutanoic acid + H2O (R04441, EC 4.2.1.9). Catalysed by dihydroxy-acid dehydratase: EN18_17415.
Step 5: 3-Methyl-2-oxobutanoic acid <=> L-Valine. L-Valine + 2-Oxoglutarate <=> 3-Methyl-2-oxobutanoic acid + L-Glutamate (R01214, EC 2.6.1.42). Catalysed by branched-chain amino acid aminotransferase: EN18_17410.
Step 6: New starting compound: 2-Oxobutanoate <=> (S)-2-Aceto-2-hydroxybutanoate. Pyruvate + 2-Oxobutanoate <=> (S)-2-Aceto-2-hydroxybutanoate + CO2 (R08648, EC 2.2.1.6). Catalysed by acetolactate synthase I/II/III large subunit: EN18_11125, EN18_15445, EN18_17400; acetolactate synthase I/III small subunit: ilvH; acetolactate synthase II small subunit: EN18_17405.
Step 7: (S)-2-Aceto-2-hydroxybutanoate <=> (R)-3-Hydroxy-3-methyl-2-oxopentanoate (R05069, EC 1.1.1.86). Catalysed by ketol-acid reductoisomerase: EN18_17690.
Step 8: (R)-3-Hydroxy-3-methyl-2-oxopentanoate => (R)-2,3-Dihydroxy-3-methylpentanoate. (R)-2,3-Dihydroxy-3-methylpentanoate + NADP+ <=> (R)-3-Hydroxy-3-methyl-2-oxopentanoate + NADPH + H+ (R05068, EC 1.1.1.86). Catalysed by ketol-acid reductoisomerase: EN18_17690.
Step 9: (R)-2,3-Dihydroxy-3-methylpentanoate <=> (S)-3-Methyl-2-oxopentanoic acid. (R)-2,3-Dihydroxy-3-methylpentanoate <=> (S)-3-Methyl-2-oxopentanoic acid + H2O (R05070, EC 4.2.1.9). Catalysed by dihydroxy-acid dehydratase: EN18_17415.
Step 10: (S)-3-Methyl-2-oxopentanoic acid <=> L-Isoleucine. L-Isoleucine + 2-Oxoglutarate <=> (S)-3-Methyl-2-oxopentanoic acid + L-Glutamate (R02199, EC 2.6.1.42). Catalysed by branched-chain amino acid aminotransferase: EN18_17410.

## Heme biosynthesis, plants and bacteria, glutamate => heme (module M00121, complete in this genome)
Step 1: L-Glutamate <=> L-Glutamyl-tRNA(Glu). tRNA(Glu) + L-Glutamate + ATP <=> L-Glutamyl-tRNA(Glu) + Diphosphate + AMP (R05578, EC 6.1.1.17). Catalysed by glutamyl-tRNA synthetase: EN18_14180.
Step 2: L-Glutamyl-tRNA(Glu) <=> (S)-4-Amino-5-oxopentanoate. L-Glutamyl-tRNA(Glu) + NADPH + H+ <=> (S)-4-Amino-5-oxopentanoate + tRNA(Glu) + NADP+ (R04109, EC 1.2.1.70). Catalysed by glutamyl-tRNA reductase: hemA (EN18_13940).
Step 3: (S)-4-Amino-5-oxopentanoate <=> 5-Aminolevulinate. 5-Aminolevulinate <=> (S)-4-Amino-5-oxopentanoate (R02272, EC 5.4.3.8). Catalysed by glutamate-1-semialdehyde 2,1-aminomutase: EN18_06070.
Step 4: 5-Aminolevulinate <=> Porphobilinogen. 2 5-Aminolevulinate <=> Porphobilinogen + 2 H2O (R00036, EC 4.2.1.24). Catalysed by porphobilinogen synthase: EN18_17025.
Step 5: Porphobilinogen <=> Hydroxymethylbilane. 4 Porphobilinogen + H2O <=> Hydroxymethylbilane + 4 Ammonia (R00084, EC 2.5.1.61). Catalysed by hydroxymethylbilane synthase: hemC (EN18_16965).
Step 6: Hydroxymethylbilane <=> Uroporphyrinogen III. Hydroxymethylbilane <=> Uroporphyrinogen III + H2O (R03165, EC 4.2.1.75). Catalysed by uroporphyrinogen-III synthase: EN18_16970.
Step 7: Uroporphyrinogen III <=> Coproporphyrinogen III. Uroporphyrinogen III <=> Coproporphyrinogen III + 4 CO2 (R03197, EC 4.1.1.37). Catalysed by uroporphyrinogen decarboxylase: hemE (EN18_18550).
Step 8: Coproporphyrinogen III <=> Protoporphyrinogen IX. Coproporphyrinogen III + Oxygen <=> Protoporphyrinogen IX + 2 CO2 + 2 H2O (R03220, EC 1.3.3.3). Catalysed by coproporphyrinogen III oxidase: EN18_17285. Alternatively: Coproporphyrinogen III + 2 S-Adenosyl-L-methionine <=> Protoporphyrinogen IX + 2 CO2 + 2 L-Methionine + 2 5'-Deoxyadenosine (R06895, EC 1.3.98.3). Catalysed by oxygen-independent coproporphyrinogen III oxidase: EN18_16985.
Step 9: Protoporphyrinogen IX <=> Protoporphyrin. Protoporphyrinogen IX + 3 Quinone <=> Protoporphyrin + 3 Hydroquinone (R09489, EC 1.3.5.3). Catalysed by menaquinone-dependent protoporphyrinogen oxidase: EN18_17640.
Step 10: Protoporphyrin <=> Heme. Protoporphyrin + Fe2+ <=> Heme + 2 H+ (R00310, EC 4.98.1.1). Catalysed by protoporphyrin/coproporphyrin ferrochelatase: EN18_08270.

## Histidine biosynthesis, PRPP => histidine (module M00026, complete in this genome)
Step 1: 5-Phospho-alpha-D-ribose 1-diphosphate <=> 1-(5-Phospho-D-ribosyl)-ATP. 1-(5-Phospho-D-ribosyl)-ATP + Diphosphate <=> ATP + 5-Phospho-alpha-D-ribose 1-diphosphate (R01071, EC 2.4.2.17). Catalysed by ATP phosphoribosyltransferase: hisG (EN18_08980).
